262209.27 (emmamglass/ProbioticsAndWomensHealth): Phenylalanine, tyrosine and tryptophan biosynthesis
Organism: Janibacter melonis
17 reactions and 25 genes.
The model file names no subsystems; reactions are grouped by the subsystem or pathway that their identifiers have in BiGG, VMH, KEGG or MetaCyc, so a group may be only a fragment of its pathway.
The model names genes by KEGG entries, such as ipo:Ilyop_1568. These are probably homologs, not this organism's own genes.

reaction | equation | compartment | EC | gene rule | PMID
rxn19253_c: L-Arogenate hydro-lyase (decarboxylating) | Pretyrosine + H+ -> L-Phenylalanine + H2O + CO2 | cytosol | 4.2.1.51, 4.2.1.91 | ipo:Ilyop_1568 or jme:EEW87_000185 or vff:VITFI_CDS2777 or vpd:VAPA_1c49230 or bgp:BGL_2c29330 or ful:C4N20_13790 or vbr:A6E01_16510 | -
rxn38069_c: Dahpsyn-Rxn.N | Phosphoenolpyruvate + D-Erythrose4-phosphate + H2O -> Phosphate + DAHP | cytosol | 2.5.1.54, 4.1.2.15 | jme:EEW87_008490 | -
rxn32559_c: 3-Dehydroquinate-Synthase-Rxn.D | DAHP -> 5-Dehydroquinate + Phosphate | cytosol | 4.2.3.4 | jme:EEW87_006450 or roo:G5S37_04910 | -
rxn30580_c: 3-DEHYDROQUINATE-DEHYDRATASE-RXN | 5-Dehydroquinate <-> H2O + 3-Dehydroshikimate | cytosol | 4.2.1.10 | jme:EEW87_001640 | -
rxn27110_c: Shikimate 5-Dehydrogenase | NADP + Shikimate <-> 3-Dehydroshikimate + NADPH + H+ | cytosol | 1.1.1.25, 1.1.1.282 | jme:EEW87_006435 | -
rxn38710_c: ATP:shikimate 3-phosphotransferase | Shikimate + ATP <-> 3-phosphoshikimate + ADP + H+ | cytosol | 2.7.1.71 | roo:G5S37_04910 or jme:EEW87_006445 | -
rxn33166_c: 3-Phosphoshikimate 1-Carboxyvinyltransferase | Phosphoenolpyruvate + 3-phosphoshikimate -> Phosphate + 5-O--1-Carboxyvinyl-3-phosphoshikimate | cytosol | 2.5.1.19 | jme:EEW87_011005 | -
rxn32460_c: Chorismate Synthase | 5-O--1-Carboxyvinyl-3-phosphoshikimate -> Phosphate + Chorismate | cytosol | 4.2.3.5 | jme:EEW87_006440 or brv:CFK39_00005 | -
rxn33299_c: Chorismate Mutase | Chorismate -> Prephenate | cytosol | 5.4.99.5 | jme:EEW87_010025 | -
rxn33346_c: Prephenate Dehydratase | Prephenate + H+ -> Phenylpyruvate + H2O + CO2 | cytosol | 4.2.1.51, 4.2.1.91 | ipo:Ilyop_1568 or jme:EEW87_000185 or vff:VITFI_CDS2777 or vpd:VAPA_1c49230 or bgp:BGL_2c29330 or ful:C4N20_13790 or vbr:A6E01_16510 | -
rxn33078_c: Prephenate Dehydrogenase | NAD + Prephenate -> NADH + CO2 + p-hydroxyphenylpyruvate | cytosol | 1.3.1.12 | jme:EEW87_007760 | -
rxn38043_c: ANS | L-Glutamine + Chorismate -> Pyruvate + L-Glutamate + H+ + Anthranilate | cytosol | 4.1.3.27 | jme:EEW87_006670 | -
rxn38274_c: ANPRT | Anthranilate + PRPP -> PPi + N-5-phosphoribosyl-anthranilate + H+ | cytosol | 2.4.2.18 | sat:SYN_02590 or jme:EEW87_008580 or daa:AKL17_1428 | -
rxn32242_c: Chorismate Pyruvate-Lyase (Amino-Accepting; Anthranilate-Forming) | NH3 + Chorismate -> H2O + Pyruvate + H+ + Anthranilate | cytosol | 4.1.3.27 | jme:EEW87_006670 | -
rxn33706_c: 1-(2-Carboxyphenylamino)-1-deoxy-D-ribulose-5-phosphate | 1-(2-carboxyphenylamino)-1-deoxyribulose 5-phosphate + H+ -> H2O + CO2 + Indoleglycerol phosphate | cytosol | 4.1.1.48 | jme:EEW87_006680 | -
rxn33281_c: (1S,2R)-1-C-(Indol-3-Yl)Glycerol 3-Phosphate D-Glyceraldehyde-3-Phosphate-Lyase | Indoleglycerol phosphate <-> indol + Glyceraldehyde3-phosphate | cytosol | 4.1.2.8, 4.2.1.20 | jme:EEW87_006690 or jme:EEW87_006685 | -
rxn30979_c: L-Serine hydro-lyase (adding indoleglycerol-phosphate) | L-Serine + indol -> H2O + L-Tryptophan | cytosol | 4.2.1.122, 4.2.1.20 | jme:EEW87_006690 or jme:EEW87_006685 | -